Caulobacter crescentus CB15 (ModelSEED/ProjectNotebooks): Lysine degradation
Organism: Caulobacter vibrioides CB15
4 reactions and 4 genes.
The model file names no subsystems; reactions are grouped by the subsystem or pathway that their identifiers have in BiGG, VMH, KEGG or MetaCyc, so a group may be only a fragment of its pathway.

reaction | equation | compartment | EC | gene rule | PMID
rxn02916: 6-Amino-2-oxohexanoate cyclation | 2-Oxo-6-aminocaproate -> H2O + H+ + delta1-Piperideine-2-carboxylate | cytosol | - | none (spontaneous) | -
rxn00322: L-Lysine carboxy-lyase | L-Lysine + H+ -> CO2 + Cadaverine | cytosol | 4.1.1.18 | peg_359 | -
rxn00321: L-Lysine 2,3-aminomutase | L-Lysine <-> L-beta-Lysine | cytosol | 5.4.3.2 | peg_713 | -
rxn00868: Butanoyl-CoA:(acceptor) 2,3-oxidoreductase | NADH + H+ + Crotonyl-CoA -> Butyryl-CoA + NAD | cytosol | 1.3.1.44, 1.3.8.1 | peg_78 or peg_1304 | -

Genes: peg_359, peg_713, peg_78, peg_1304